A KEGG organism pathway
Organism: Clostridium cadaveris (Prokaryotes > Bacteria > Clostridia > Clostridium)
Derived from the reference map by orthology, which does not show that the pathway is active here.

Reaction sequence 1
Step 1: Cob(II)yrinate a,c diamide => Adenosyl cobyrinate a,c diamide. 2 ATP + 2 Cob(II)yrinate a,c diamide + [Reduced NADPH---hemoprotein reductase] <=> 2 Triphosphate + 2 Adenosyl cobyrinate a,c diamide + [Oxidized NADPH---hemoprotein reductase] (R12184, EC 2.5.1.17). Catalysed by cob(I)alamin adenosyltransferase: KQH81_09900; cob(I)alamin adenosyltransferase: cobO (KQH81_09345).
Step 2: Adenosyl cobyrinate a,c diamide => Adenosyl cobyrinate hexaamide. Adenosyl cobyrinate a,c diamide + 4 L-Glutamine + 4 ATP + 4 H2O <=> Adenosyl cobyrinate hexaamide + 4 L-Glutamate + 4 Orthophosphate + 4 ADP (R05225, EC 6.3.5.10). Catalysed by adenosylcobyric acid synthase: KQH81_16625.
Step 3: Adenosyl cobyrinate hexaamide => Adenosyl cobinamide. ATP + Adenosyl cobyrinate hexaamide + (R)-1-Aminopropan-2-ol <=> ADP + Orthophosphate + Adenosyl cobinamide (R07302, EC 6.3.1.10). Catalysed by adenosylcobinamide-phosphate synthase: cbiB (KQH81_00770).
Step 4: Adenosyl cobinamide => Adenosyl cobinamide phosphate. Adenosyl cobinamide + ATP <=> Adenosyl cobinamide phosphate + ADP (R05221, EC 2.7.1.156). Catalysed by adenosylcobinamide kinase / adenosylcobinamide-phosphate guanylyltransferase: cobU (KQH81_13170). Alternatively: Adenosyl cobinamide + GTP <=> Adenosyl cobinamide phosphate + GDP (R06558, EC 2.7.1.156). Catalysed by adenosylcobinamide kinase / adenosylcobinamide-phosphate guanylyltransferase: cobU.
Alternative to steps 3-4: Adenosyl cobyrinate hexaamide => Adenosyl cobinamide phosphate. Adenosyl cobyrinate hexaamide + D-1-Aminopropan-2-ol O-phosphate + ATP <=> Adenosyl cobinamide phosphate + ADP + Orthophosphate (R06529, EC 6.3.1.10). Catalysed by adenosylcobinamide-phosphate synthase: cbiB.
Step 5: Adenosyl cobinamide phosphate => Adenosine-GDP-cobinamide. Adenosyl cobinamide phosphate + GTP <=> Adenosine-GDP-cobinamide + Diphosphate (R05222, EC 2.7.7.62). Catalysed by adenosylcobinamide kinase / adenosylcobinamide-phosphate guanylyltransferase: cobU.
Step 6: New starting compound: Dimethylbenzimidazole => N1-(5-Phospho-alpha-D-ribosyl)-5,6-dimethylbenzimidazole. Nicotinate D-ribonucleotide + Dimethylbenzimidazole <=> Nicotinate + N1-(5-Phospho-alpha-D-ribosyl)-5,6-dimethylbenzimidazole + H+ (R04148, EC 2.4.2.21). Catalysed by nicotinate-nucleotide--dimethylbenzimidazole phosphoribosyltransferase: cobT (KQH81_13180).
Step 7: N1-(5-Phospho-alpha-D-ribosyl)-5,6-dimethylbenzimidazole => alpha-Ribazole. N1-(5-Phospho-alpha-D-ribosyl)-5,6-dimethylbenzimidazole + H2O <=> alpha-Ribazole + Orthophosphate (R04594, EC 3.1.3.73). Catalysed by alpha-ribazole phosphatase: cobC (KQH81_13175).
Step 8: Adenosine-GDP-cobinamide + alpha-Ribazole => Cobamide coenzyme. Cobamide coenzyme + GMP <=> Adenosine-GDP-cobinamide + alpha-Ribazole (R05223, EC 2.7.8.26). Catalysed by adenosylcobinamide-GDP ribazoletransferase: cobS (KQH81_13165).

Reaction sequence 2
Step 1: Pantothenate => D-4'-Phosphopantothenate. ATP + Pantothenate <=> ADP + D-4'-Phosphopantothenate (R03018, EC 2.7.1.33). Catalysed by type III pantothenate kinase: KQH81_15885.
Step 2: D-4'-Phosphopantothenate => (R)-4'-Phosphopantothenoyl-L-cysteine. CTP + D-4'-Phosphopantothenate + L-Cysteine <=> CMP + Diphosphate + (R)-4'-Phosphopantothenoyl-L-cysteine (R04231, EC 6.3.2.5). Catalysed by phosphopantothenoylcysteine decarboxylase / phosphopantothenate---cysteine ligase: coaBC (KQH81_07615).
Step 3: (R)-4'-Phosphopantothenoyl-L-cysteine => Pantetheine 4'-phosphate. (R)-4'-Phosphopantothenoyl-L-cysteine <=> Pantetheine 4'-phosphate + CO2 (R03269, EC 4.1.1.36). Catalysed by phosphopantothenoylcysteine decarboxylase / phosphopantothenate---cysteine ligase: coaBC.
Step 4: Pantetheine 4'-phosphate => Dephospho-CoA. ATP + Pantetheine 4'-phosphate <=> Diphosphate + Dephospho-CoA (R03035, EC 2.7.7.3). Catalysed by pantetheine-phosphate adenylyltransferase: coaD (KQH81_07700).
Step 5: Dephospho-CoA => CoA. ATP + Dephospho-CoA <=> ADP + CoA (R00130, EC 2.7.1.24). Catalysed by dephospho-CoA kinase: coaE (KQH81_11390).

Reaction sequence 3
Step 1: Tetrahydrofolate => 5,10-Methylenetetrahydrofolate. 5,10-Methylenetetrahydrofolate + Glycine + H2O <=> Tetrahydrofolate + L-Serine (R00945, EC 2.1.2.1). Catalysed by glycine hydroxymethyltransferase: KQH81_07195.
Step 2: 5,10-Methylenetetrahydrofolate <=> 5,10-Methenyltetrahydrofolate. 5,10-Methylenetetrahydrofolate + NADP+ <=> 5,10-Methenyltetrahydrofolate + NADPH (R01220, EC 1.5.1.5). Catalysed by methylenetetrahydrofolate dehydrogenase (NADP+) / methenyltetrahydrofolate cyclohydrolase: KQH81_08470.
Step 3: 5,10-Methenyltetrahydrofolate <=> 10-Formyltetrahydrofolate. 5,10-Methenyltetrahydrofolate + H2O <=> 10-Formyltetrahydrofolate + H+ (R01655, EC 3.5.4.9). Catalysed by methylenetetrahydrofolate dehydrogenase (NADP+) / methenyltetrahydrofolate cyclohydrolase: KQH81_08470; methenyltetrahydrofolate cyclohydrolase: KQH81_06240, KQH81_08900.
Step 4: 10-Formyltetrahydrofolate => Tetrahydrofolate. Tetrahydrofolate + Formate + ATP <=> ADP + Orthophosphate + 10-Formyltetrahydrofolate (R00943, EC 6.3.4.3). Catalysed by formate--tetrahydrofolate ligase: KQH81_15890.

Reaction sequence 4 (genes listed for only part of it)
Step 1: Uroporphyrinogen III => Precorrin 2. 2 S-Adenosyl-L-methionine + Uroporphyrinogen III <=> 2 S-Adenosyl-L-homocysteine + Precorrin 2 (R03194, EC 2.1.1.107). Catalysed by uroporphyrinogen III methyltransferase / synthase: cobA (KQH81_13705).
Step 2: Precorrin 2 => Sirohydrochlorin. Precorrin 2 + NAD+ <=> Sirohydrochlorin + NADH + H+ (R03947, EC 1.3.1.76). Catalysed by precorrin-2 dehydrogenase: KQH81_13715.
Step 3: Sirohydrochlorin => Cobalt-sirohydrochlorin. Reaction R05807. No gene is listed for this step.
Step 4: Cobalt-sirohydrochlorin => Cobalt-factor III. Cobalt-sirohydrochlorin + S-Adenosyl-L-methionine <=> Cobalt-factor III + S-Adenosyl-L-homocysteine (R05808, EC 2.1.1.151). Catalysed by precorrin-2/cobalt-factor-2 C20-methyltransferase: cobI (KQH81_13740).
Step 5: Cobalt-factor III => Cobalt-precorrin 4. S-Adenosyl-L-methionine + Cobalt-factor III + Reduced acceptor <=> S-Adenosyl-L-homocysteine + Cobalt-precorrin 4 + Acceptor (R11580, EC 2.1.1.272). Catalysed by precorrin-3B C17-methyltransferase / cobalt-factor III methyltransferase: cobJ (KQH81_13720).
Step 6: Cobalt-precorrin 4 => Cobalt-precorrin 5A. Cobalt-precorrin 4 + S-Adenosyl-L-methionine <=> Cobalt-precorrin 5A + S-Adenosyl-L-homocysteine (R05810, EC 2.1.1.271). Catalysed by precorrin-4/cobalt-precorrin-4 C11-methyltransferase: cobM (KQH81_13735).
Step 7: Cobalt-precorrin 5A => Cobalt-precorrin 5B. Cobalt-precorrin 5A + H2O <=> Cobalt-precorrin 5B + Acetaldehyde (R07772, EC 3.7.1.12). Catalysed by cobalt-precorrin 5A hydrolase: KQH81_13730.
Step 8: Cobalt-precorrin 5B => Cobalt-precorrin 6. Cobalt-precorrin 5B + S-Adenosyl-L-methionine <=> Cobalt-precorrin 6 + S-Adenosyl-L-homocysteine (R07773, EC 2.1.1.195). Catalysed by cobalt-precorrin-5B (C1)-methyltransferase: cbiD (KQH81_00755).
Step 9: Cobalt-precorrin 6 => Cobalt-dihydro-precorrin 6. Cobalt-precorrin 6 + NADH + H+ <=> Cobalt-dihydro-precorrin 6 + NAD+ (R05812, EC 1.3.1.106). Catalysed by precorrin-6A/cobalt-precorrin-6A reductase: cobK (KQH81_00750).
Step 10: Cobalt-dihydro-precorrin 6 => Cobalt-precorrin 7. Cobalt-dihydro-precorrin 6 + S-Adenosyl-L-methionine <=> Cobalt-precorrin 7 + S-Adenosyl-L-homocysteine + CO2 (R07774, EC 2.1.1.196). Catalysed by precorrin-6B C5,15-methyltransferase / cobalt-precorrin-6B C5,C15-methyltransferase: cbiE (KQH81_00760).
Step 11: Cobalt-precorrin 7 => Cobalt-precorrin 8. Cobalt-precorrin 7 + S-Adenosyl-L-methionine <=> Cobalt-precorrin 8 + S-Adenosyl-L-homocysteine (R07775, EC 2.1.1.289). Catalysed by precorrin-6B C5,15-methyltransferase / cobalt-precorrin-6B C5,C15-methyltransferase: cbiE.
Step 12: Cobalt-precorrin 8 <=> Cobyrinate (R05814, EC 5.4.99.60). Catalysed by precorrin-8X/cobalt-precorrin-8 methylmutase: KQH81_00785.
Step 13: Cobyrinate => Cob(II)yrinate a,c diamide. Cobyrinate + 2 L-Glutamine + 2 ATP + 2 H2O <=> Cob(II)yrinate a,c diamide + 2 L-Glutamate + 2 ADP + 2 Orthophosphate (R05815, EC 6.3.5.11). Catalysed by cobyrinic acid a,c-diamide synthase: KQH81_00765.

Reaction sequence 5 (genes listed for only part of it)
Step 1: GTP => 2,5-Diamino-6-(5-phospho-D-ribosylamino)pyrimidin-4(3H)-one. GTP + 4 H2O <=> Formate + 2,5-Diamino-6-(5-phospho-D-ribosylamino)pyrimidin-4(3H)-one + 2 Orthophosphate (R00425, EC 3.5.4.25). Catalysed by 3,4-dihydroxy 2-butanone 4-phosphate synthase / GTP cyclohydrolase II: KQH81_16255.
Step 2: 2,5-Diamino-6-(5-phospho-D-ribosylamino)pyrimidin-4(3H)-one => 5-Amino-6-(5'-phosphoribosylamino)uracil. 2,5-Diamino-6-(5-phospho-D-ribosylamino)pyrimidin-4(3H)-one + H2O <=> 5-Amino-6-(5'-phosphoribosylamino)uracil + Ammonia (R03459, EC 3.5.4.26). Catalysed by diaminohydroxyphosphoribosylaminopyrimidine deaminase / 5-amino-6-(5-phosphoribosylamino)uracil reductase: ribD (KQH81_16245).
Step 3: 5-Amino-6-(5'-phosphoribosylamino)uracil => 5-Amino-6-(5'-phospho-D-ribitylamino)uracil. 5-Amino-6-(5'-phospho-D-ribitylamino)uracil + NADP+ <=> 5-Amino-6-(5'-phosphoribosylamino)uracil + NADPH + H+ (R03458, EC 1.1.1.193). Catalysed by diaminohydroxyphosphoribosylaminopyrimidine deaminase / 5-amino-6-(5-phosphoribosylamino)uracil reductase: ribD.
Step 4: 5-Amino-6-(5'-phospho-D-ribitylamino)uracil => 5-Amino-6-(1-D-ribitylamino)uracil. Reaction R07280. No gene is listed for this step.
Step 5: New starting compound: D-Ribulose 5-phosphate => L-3,4-Dihydroxybutan-2-one 4-phosphate. D-Ribulose 5-phosphate <=> L-3,4-Dihydroxybutan-2-one 4-phosphate + Formate (R07281, EC 4.1.99.12). Catalysed by 3,4-dihydroxy 2-butanone 4-phosphate synthase / GTP cyclohydrolase II: KQH81_16255.
Step 6: 5-Amino-6-(1-D-ribitylamino)uracil + L-3,4-Dihydroxybutan-2-one 4-phosphate => 6,7-Dimethyl-8-(D-ribityl)lumazine. 5-Amino-6-(1-D-ribitylamino)uracil + L-3,4-Dihydroxybutan-2-one 4-phosphate <=> 6,7-Dimethyl-8-(D-ribityl)lumazine + 2 H2O + Orthophosphate (R04457, EC 2.5.1.78). Catalysed by 6,7-dimethyl-8-ribityllumazine synthase: ribE (KQH81_16260).
Step 7: 6,7-Dimethyl-8-(D-ribityl)lumazine => Riboflavin. 2 6,7-Dimethyl-8-(D-ribityl)lumazine <=> Riboflavin + 5-Amino-6-(1-D-ribitylamino)uracil (R00066, EC 2.5.1.9). Catalysed by riboflavin synthase: KQH81_16250.
Step 8: Riboflavin => FMN. ATP + Riboflavin <=> ADP + FMN (R00549, EC 2.7.1.26). Catalysed by riboflavin kinase / FMN adenylyltransferase: KQH81_08190.
Step 9: FMN => FAD. ATP + FMN <=> Diphosphate + FAD (R00161, EC 2.7.7.2). Catalysed by riboflavin kinase / FMN adenylyltransferase: KQH81_08190.

Reaction sequence 6 (genes listed for only part of it)
Step 1: Uroporphyrinogen III => Precorrin 2. Reaction R03194 (cobA), as in step 1 of reaction sequence 4.
Step 2: Precorrin 2 => Precorrin 3A. S-Adenosyl-L-methionine + Precorrin 2 <=> S-Adenosyl-L-homocysteine + Precorrin 3A + H+ (R03948, EC 2.1.1.130). Catalysed by precorrin-2/cobalt-factor-2 C20-methyltransferase: cobI.
Step 3: Precorrin 3A => Precorrin 3B. Reaction R05217. No gene is listed for this step.
Step 4: Precorrin 3B => Precorrin 4. S-Adenosyl-L-methionine + Precorrin 3B <=> S-Adenosyl-L-homocysteine + Precorrin 4 (R05180, EC 2.1.1.131). Catalysed by precorrin-3B C17-methyltransferase / cobalt-factor III methyltransferase: cobJ.
Step 5: Precorrin 4 => Precorrin 5. S-Adenosyl-L-methionine + Precorrin 4 <=> S-Adenosyl-L-homocysteine + Precorrin 5 (R05181, EC 2.1.1.133). Catalysed by precorrin-4/cobalt-precorrin-4 C11-methyltransferase: cobM.
Step 6: Precorrin 5 => Precorrin 6X. Reaction R05219. No gene is listed for this step.
Step 7: Precorrin 6X => Precorrin 6Y. Precorrin 6Y + NADP+ <=> Precorrin 6X + NADPH + H+ (R05150, EC 1.3.1.54). Catalysed by precorrin-6A/cobalt-precorrin-6A reductase: cobK.
Step 8: Precorrin 6Y => Precorrin 8X. 2 S-Adenosyl-L-methionine + Precorrin 6Y <=> 2 S-Adenosyl-L-homocysteine + Precorrin 8X + CO2 (R05149, EC 2.1.1.132). Catalysed by precorrin-6B C5,15-methyltransferase / cobalt-precorrin-6B C5,C15-methyltransferase: cbiE.
Step 9: Precorrin 8X <=> Hydrogenobyrinate (R05177, EC 5.4.99.61). Catalysed by precorrin-8X/cobalt-precorrin-8 methylmutase: KQH81_00785.
Step 10: Hydrogenobyrinate => Hydrogenobyrinate a,c diamide. Hydrogenobyrinate + 2 L-Glutamine + 2 ATP + 2 H2O <=> Hydrogenobyrinate a,c diamide + 2 Orthophosphate + 2 L-Glutamate + 2 ADP (R05224, EC 6.3.5.9). Catalysed by cobyrinic acid a,c-diamide synthase: KQH81_00765.
Step 11: Hydrogenobyrinate a,c diamide => Cob(II)yrinate a,c diamide. Reaction R05227. No gene is listed for this step.

Reaction sequence 7 (genes listed for only part of it)
Step 1: L-Glutamyl-tRNA(Glu) => (S)-4-Amino-5-oxopentanoate. L-Glutamyl-tRNA(Glu) + NADPH + H+ <=> (S)-4-Amino-5-oxopentanoate + tRNA(Glu) + NADP+ (R04109, EC 1.2.1.70). Catalysed by glutamyl-tRNA reductase: hemA (KQH81_13725).
Step 2: (S)-4-Amino-5-oxopentanoate => 5-Aminolevulinate. 5-Aminolevulinate <=> (S)-4-Amino-5-oxopentanoate (R02272, EC 5.4.3.8). Catalysed by glutamate-1-semialdehyde 2,1-aminomutase: hemL (KQH81_13695).
Step 3: 5-Aminolevulinate => Porphobilinogen. 2 5-Aminolevulinate <=> Porphobilinogen + 2 H2O (R00036, EC 4.2.1.24). Catalysed by porphobilinogen synthase: hemB (KQH81_13700).
Step 4: Porphobilinogen => Hydroxymethylbilane. 4 Porphobilinogen + H2O <=> Hydroxymethylbilane + 4 Ammonia (R00084, EC 2.5.1.61). Catalysed by hydroxymethylbilane synthase: hemC (KQH81_13710).
Step 5: Hydroxymethylbilane => Uroporphyrinogen III. Hydroxymethylbilane <=> Uroporphyrinogen III + H2O (R03165, EC 4.2.1.75). Catalysed by uroporphyrinogen III methyltransferase / synthase: cobA.
Step 6: Uroporphyrinogen III => Precorrin 2. Reaction R03194 (cobA), as in step 1 of reaction sequence 4.
Step 7: Precorrin 2 => Sirohydrochlorin. Reaction R03947 (KQH81_13715), as in step 2 of reaction sequence 4.
Step 8: Sirohydrochlorin => Siroheme. Reaction R02864. No gene is listed for this step.

Reaction sequence 8
Step 1: L-Glutamine => Carbamoyl phosphate. 2 ATP + L-Glutamine + HCO3- + H2O <=> 2 ADP + Orthophosphate + L-Glutamate + Carbamoyl phosphate (R00575, EC 6.3.5.5). Catalysed by carbamoyl-phosphate synthase large subunit: carB (KQH81_16475); carbamoyl-phosphate synthase small subunit: KQH81_16480.
Step 2: Carbamoyl phosphate => N-Carbamoyl-L-aspartate. Carbamoyl phosphate + L-Aspartate <=> Orthophosphate + N-Carbamoyl-L-aspartate (R01397, EC 2.1.3.2). Catalysed by aspartate carbamoyltransferase catalytic subunit: pyrB (KQH81_06330).
Step 3: N-Carbamoyl-L-aspartate => (S)-Dihydroorotate. (S)-Dihydroorotate + H2O <=> N-Carbamoyl-L-aspartate (R01993, EC 3.5.2.3). Catalysed by dihydroorotase: KQH81_16355.
Step 4: (S)-Dihydroorotate => Orotate. (S)-Dihydroorotate + NAD+ <=> Orotate + H+ + NADH (R01869, EC 1.3.1.14). Catalysed by dihydroorotate dehydrogenase electron transfer subunit: KQH81_16350; dihydroorotate dehydrogenase (NAD+) catalytic subunit: KQH81_16345.
Step 5: Orotate + 5-Phospho-alpha-D-ribose 1-diphosphate => Orotidine 5'-phosphate. Orotidine 5'-phosphate + Diphosphate <=> Orotate + 5-Phospho-alpha-D-ribose 1-diphosphate (R01870, EC 2.4.2.10). Catalysed by orotate phosphoribosyltransferase: pyrE (KQH81_06345).
Step 6: Orotidine 5'-phosphate => UMP. Orotidine 5'-phosphate <=> UMP + CO2 (R00965, EC 4.1.1.23). Catalysed by orotidine-5'-phosphate decarboxylase: pyrF (KQH81_06340).

Reaction sequence 9 (genes listed for only part of it)
Step 1: Malonyl-[acyl-carrier protein] => Malonyl-[acp] methyl ester. Reaction R09543. No gene is listed for this step.
Step 2: Malonyl-[acp] methyl ester => 3-Ketoglutaryl-[acp] methyl ester. Malonyl-[acp] methyl ester + Malonyl-[acyl-carrier protein] <=> 3-Ketoglutaryl-[acp] methyl ester + CO2 + Acyl-carrier protein (R10115, EC 2.3.1.179). Catalysed by 3-oxoacyl-[acyl-carrier-protein] synthase II: fabF (KQH81_07330).
Step 3: 3-Ketoglutaryl-[acp] methyl ester => 3-Hydroxyglutaryl-[acp] methyl ester. 3-Ketoglutaryl-[acp] methyl ester + NADPH + H+ <=> 3-Hydroxyglutaryl-[acp] methyl ester + NADP+ (R10116, EC 1.1.1.100). Catalysed by 3-oxoacyl-[acyl-carrier protein] reductase: fabG (KQH81_07325), KQH81_09150, KQH81_09510.
Step 4: 3-Hydroxyglutaryl-[acp] methyl ester => Enoylglutaryl-[acp] methyl ester. 3-Hydroxyglutaryl-[acp] methyl ester <=> Enoylglutaryl-[acp] methyl ester + H2O (R10117, EC 4.2.1.59). Catalysed by 3-hydroxyacyl-[acyl-carrier-protein] dehydratase: fabZ (KQH81_07340).
Step 5: Enoylglutaryl-[acp] methyl ester => Glutaryl-[acp] methyl ester. Reaction R10118. No gene is listed for this step.
Step 6: Glutaryl-[acp] methyl ester => 3-Ketopimeloyl-[acp] methyl ester. Glutaryl-[acp] methyl ester + Malonyl-[acyl-carrier protein] <=> 3-Ketopimeloyl-[acp] methyl ester + CO2 + Acyl-carrier protein (R10119, EC 2.3.1.179). Catalysed by 3-oxoacyl-[acyl-carrier-protein] synthase II: fabF.
Step 7: 3-Ketopimeloyl-[acp] methyl ester => 3-Hydroxypimeloyl-[acp] methyl ester. 3-Ketopimeloyl-[acp] methyl ester + NADPH + H+ <=> 3-Hydroxypimeloyl-[acp] methyl ester + NADP+ (R10120, EC 1.1.1.100). Catalysed by 3-oxoacyl-[acyl-carrier protein] reductase: fabG, KQH81_09150, KQH81_09510.
Step 8: 3-Hydroxypimeloyl-[acp] methyl ester => Enoylpimeloyl-[acp] methyl ester. 3-Hydroxypimeloyl-[acp] methyl ester <=> Enoylpimeloyl-[acp] methyl ester + H2O (R10121, EC 4.2.1.59). Catalysed by 3-hydroxyacyl-[acyl-carrier-protein] dehydratase: fabZ.
Step 9: Enoylpimeloyl-[acp] methyl ester => Pimeloyl-[acyl-carrier protein] methyl ester. Reaction R10122. No gene is listed for this step.
Step 10: Pimeloyl-[acyl-carrier protein] methyl ester => Pimeloyl-[acyl-carrier protein]. Reaction R09725. No gene is listed for this step.

Reaction sequence 10 (genes listed for only part of it)
Step 1: Sulfur-carrier protein => Adenylyl-[sulfur-carrier protein]. Reaction R07459. No gene is listed for this step.
Step 2: Adenylyl-[sulfur-carrier protein] => Thiocarboxy-[sulfur-carrier protein]. [Enzyme]-S-sulfanylcysteine + Adenylyl-[sulfur-carrier protein] + Reduced acceptor <=> AMP + Thiocarboxy-[sulfur-carrier protein] + [Enzyme]-cysteine + Acceptor (R07461, EC 2.8.1.4). Catalysed by tRNA uracil 4-sulfurtransferase: thiI (KQH81_11870).
Step 3: New starting compound: L-Tyrosine => Iminoglycine. L-Tyrosine + S-Adenosyl-L-methionine + Reduced acceptor <=> Iminoglycine + 4-Cresol + 5'-Deoxyadenosine + L-Methionine + Acceptor (R10246, EC 4.1.99.19). Catalysed by 2-iminoacetate synthase: hydG (KQH81_01205).
Step 4: 1-Deoxy-D-xylulose 5-phosphate + Iminoglycine + Thiocarboxy-[sulfur-carrier protein] => 2-[(2R,5Z)-2-Carboxy-4-methylthiazol-5(2H)-ylidene]ethyl phosphate. Reaction R10247. No gene is listed for this step.
Step 5: 2-[(2R,5Z)-2-Carboxy-4-methylthiazol-5(2H)-ylidene]ethyl phosphate => 2-(2-Carboxy-4-methylthiazol-5-yl)ethyl phosphate. Reaction R09977. No gene is listed for this step.
Step 6: New starting compound: Aminoimidazole ribotide => 4-Amino-2-methyl-5-(phosphooxymethyl)pyrimidine. Aminoimidazole ribotide + S-Adenosyl-L-methionine <=> 4-Amino-2-methyl-5-(phosphooxymethyl)pyrimidine + 5'-Deoxyadenosine + L-Methionine + Formate + CO (R03472, EC 4.1.99.17). Catalysed by phosphomethylpyrimidine synthase: thiC (KQH81_03740).
Step 7: 4-Amino-2-methyl-5-(phosphooxymethyl)pyrimidine => 4-Amino-5-hydroxymethyl-2-methylpyrimidine diphosphate. ATP + 4-Amino-2-methyl-5-(phosphooxymethyl)pyrimidine <=> ADP + 4-Amino-5-hydroxymethyl-2-methylpyrimidine diphosphate (R04509, EC 2.7.4.7). Catalysed by hydroxymethylpyrimidine/phosphomethylpyrimidine kinase: thiD (KQH81_06030).
Step 8: 4-Amino-5-hydroxymethyl-2-methylpyrimidine diphosphate + 2-(2-Carboxy-4-methylthiazol-5-yl)ethyl phosphate => Thiamin monophosphate. 4-Amino-5-hydroxymethyl-2-methylpyrimidine diphosphate + 2-(2-Carboxy-4-methylthiazol-5-yl)ethyl phosphate <=> Thiamin monophosphate + Diphosphate + CO2 (R10712, EC 2.5.1.3). Catalysed by thiamine-phosphate pyrophosphorylase: thiE (KQH81_01765).
Step 9: Thiamin monophosphate => Thiamin diphosphate. Reaction R00617. No gene is listed for this step.

Reaction sequence 11 (genes listed for only part of it)
Step 1: IMP => N6-(1,2-Dicarboxyethyl)-AMP. GTP + IMP + L-Aspartate <=> GDP + Orthophosphate + N6-(1,2-Dicarboxyethyl)-AMP (R01135, EC 6.3.4.4). Catalysed by adenylosuccinate synthase: KQH81_16995.
Step 2: N6-(1,2-Dicarboxyethyl)-AMP => AMP. N6-(1,2-Dicarboxyethyl)-AMP <=> Fumarate + AMP (R01083, EC 4.3.2.2). Catalysed by adenylosuccinate lyase: KQH81_08265.
Step 3: AMP => ADP. ATP + AMP <=> 2 ADP (R00127, EC 2.7.4.3). Catalysed by adenylate kinase: KQH81_15450.
Step 4: ADP => ATP. Reaction R00331. No gene is listed for this step.

Reaction sequence 12 (genes listed for only part of it)
Step 1: UMP <=> UDP. ATP + UMP <=> ADP + UDP (R00158, EC 2.7.4.22). Catalysed by uridylate kinase: pyrH (KQH81_08110).
Step 2: UDP <=> UTP. Reaction R00156. No gene is listed for this step.
Step 3: UTP => CTP. ATP + UTP + Ammonia <=> ADP + Orthophosphate + CTP (R00571, EC 6.3.4.2). Catalysed by CTP synthase: KQH81_13470. Alternatively: ATP + UTP + L-Glutamine + H2O <=> ADP + Orthophosphate + CTP + L-Glutamate (R00573, EC 6.3.4.2). Catalysed by CTP synthase: KQH81_13470.
Step 4: CTP <=> CDP. Reaction R00570. No gene is listed for this step.

Further reactions
L-Glutamate => L-Glutamyl-tRNA(Glu). tRNA(Glu) + L-Glutamate + ATP <=> L-Glutamyl-tRNA(Glu) + Diphosphate + AMP (R05578, EC 6.1.1.17). Catalysed by glutamyl-tRNA synthetase: gltX (KQH81_14850).
Nicotinate D-ribonucleotide => Deamino-NAD+. ATP + Nicotinate D-ribonucleotide <=> Diphosphate + Deamino-NAD+ (R03005, EC 2.7.7.18). Catalysed by nicotinate-nucleotide adenylyltransferase: nadD (KQH81_11145).
Deamino-NAD+ => NAD+. ATP + Deamino-NAD+ + L-Glutamine + H2O <=> AMP + Diphosphate + NAD+ + L-Glutamate (R00257, EC 6.3.5.1). Catalysed by NAD+ synthase (glutamine-hydrolysing): KQH81_09255.
D-Fructose 6-phosphate => D-Mannose 6-phosphate. D-Mannose 6-phosphate <=> D-Fructose 6-phosphate (R00772, EC 5.3.1.8). Catalysed by mannose-6-phosphate isomerase: KQH81_06310.
Dihydropteroate => Dihydrofolate. ATP + Dihydropteroate + L-Glutamate <=> ADP + Orthophosphate + Dihydrofolate (R02237, EC 6.3.2.12, 6.3.2.17). Catalysed by dihydrofolate synthase / folylpolyglutamate synthase: KQH81_09100.
Dihydrofolate <=> Tetrahydrofolate. Tetrahydrofolate + NAD+ <=> Dihydrofolate + NADH + H+ (R00936, EC 1.5.1.3). Catalysed by dihydrofolate reductase: KQH81_01275.
Dihydrofolate <=> Tetrahydrofolate. Tetrahydrofolate + NADP+ <=> Dihydrofolate + NADPH + H+ (R00939, EC 1.5.1.3). Catalysed by dihydrofolate reductase: KQH81_01275.
D-Glucose 1-phosphate => UDP-glucose. UTP + D-Glucose 1-phosphate <=> Diphosphate + UDP-glucose (R00289, EC 2.7.7.9). Catalysed by UTP--glucose-1-phosphate uridylyltransferase: galU (KQH81_02745), galU (KQH81_08915).
Thiamine => Thiamin diphosphate. ATP + Thiamine <=> AMP + Thiamin diphosphate (R00619, EC 2.7.6.2). Catalysed by thiamine pyrophosphokinase: KQH81_07670.
7,8-Diaminononanoate => Dethiobiotin. ATP + 7,8-Diaminononanoate + CO2 <=> ADP + Orthophosphate + Dethiobiotin (R03182, EC 6.3.3.3). Catalysed by dethiobiotin synthetase: bioD (KQH81_16825).
Dethiobiotin => Biotin. Dethiobiotin + Sulfur donor + 2 S-Adenosyl-L-methionine + 2 e- + 2 H+ <=> Biotin + 2 L-Methionine + 2 5'-Deoxyadenosine (R01078, EC 2.8.1.6). Catalysed by biotin synthase: hydE (KQH81_01210), bioB (KQH81_16830).
(2R)-O-Phospho-3-sulfolactate => (2R)-3-Sulfolactate. (2R)-O-Phospho-3-sulfolactate + H2O <=> (2R)-3-Sulfolactate + Orthophosphate (R05789, EC 3.1.3.71). Catalysed by 2-phosphosulfolactate phosphatase: KQH81_16400.
L-Aspartate => beta-Alanine. L-Aspartate <=> beta-Alanine + CO2 (R00489, EC 4.1.1.11). Catalysed by aspartate 1-decarboxylase: KQH81_01515.
(R)-Pantoate + beta-Alanine => Pantothenate. ATP + (R)-Pantoate + beta-Alanine <=> AMP + Diphosphate + Pantothenate (R02473, EC 6.3.2.1). Catalysed by pantoate--beta-alanine ligase: panC (KQH81_01510).
3-Aminopropanal => beta-Alanine. 3-Aminopropanal + NAD+ + H2O <=> beta-Alanine + NADH + H+ (R00904, EC 1.2.1.3). Catalysed by aldehyde dehydrogenase (NAD+): KQH81_14670.
8-Amino-7-(carboxyamino)nonanoate => Dethiobiotin. 8-Amino-7-(carboxyamino)nonanoate + ATP <=> Dethiobiotin + ADP + Orthophosphate (R12934, EC 6.3.3.3). Catalysed by dethiobiotin synthetase: bioD.
D-Ribose 5-phosphate + D-Glyceraldehyde 3-phosphate + L-Glutamine => Pyridoxal phosphate. D-Ribose 5-phosphate + D-Glyceraldehyde 3-phosphate + L-Glutamine <=> Pyridoxal phosphate + L-Glutamate + 3 H2O + Orthophosphate (R10089, EC 4.3.3.6). Catalysed by pyridoxal 5'-phosphate synthase pdxS subunit: pdxS (KQH81_03095); pyridoxal 5'-phosphate synthase pdxT subunit: pdxT (KQH81_03100).
4-Methyl-5-(2-phosphooxyethyl)thiazole + 4-Amino-5-hydroxymethyl-2-methylpyrimidine diphosphate => Thiamin monophosphate. 4-Amino-5-hydroxymethyl-2-methylpyrimidine diphosphate + 4-Methyl-5-(2-phosphooxyethyl)thiazole <=> Diphosphate + Thiamin monophosphate (R03223, EC 2.5.1.3). Catalysed by thiamine-phosphate pyrophosphorylase: thiE.
NAD+ => NADP+. ATP + NAD+ <=> ADP + NADP+ (R00104, EC 2.7.1.23). Catalysed by NAD+ kinase: KQH81_08440.
6-Hydroxymethyl-7,8-dihydropterin diphosphate => N-[(7,8-Dihydropterin-6-yl)methyl]-4-(beta-D-ribofuranosyl)aniline 5'-phosphate. 6-Hydroxymethyl-7,8-dihydropterin diphosphate + 4-(beta-D-Ribofuranosyl)aniline 5'-phosphate <=> N-[(7,8-Dihydropterin-6-yl)methyl]-4-(beta-D-ribofuranosyl)aniline 5'-phosphate + Diphosphate (R10339, EC 2.5.1.105). Catalysed by 7,8-dihydropterin-6-yl-methyl-4-(beta-D-ribofuranosyl)aminobenzene 5'-phosphate synthase: KQH81_03965.
Dihydrofolate <=> Folate. Dihydrofolate + NAD+ <=> Folate + NADH + H+ (R02235, EC 1.5.1.3). Catalysed by dihydrofolate reductase: KQH81_01275.
Folate => Tetrahydrofolate. Tetrahydrofolate + 2 NAD+ <=> Folate + 2 NADH + 2 H+ (R00937, EC 1.5.1.3). Catalysed by dihydrofolate reductase: KQH81_01275.
Tetrahydrofolate <=> THF-L-glutamate. ATP + Tetrahydrofolate + L-Glutamate <=> ADP + Orthophosphate + THF-L-glutamate (R00942, EC 6.3.2.17). Catalysed by dihydrofolate synthase / folylpolyglutamate synthase: KQH81_09100.
Folate => Tetrahydrofolate. Tetrahydrofolate + 2 NADP+ <=> Folate + 2 NADPH + 2 H+ (R00940, EC 1.5.1.3). Catalysed by dihydrofolate reductase: KQH81_01275.
Dihydrofolate <=> Folate. Dihydrofolate + NADP+ <=> Folate + NADPH + H+ (R02236, EC 1.5.1.3). Catalysed by dihydrofolate reductase: KQH81_01275.
4-Amino-5-hydroxymethyl-2-methylpyrimidine => 4-Amino-2-methyl-5-(phosphooxymethyl)pyrimidine. ATP + 4-Amino-5-hydroxymethyl-2-methylpyrimidine <=> ADP + 4-Amino-2-methyl-5-(phosphooxymethyl)pyrimidine (R03471, EC 2.7.1.49). Catalysed by hydroxymethylpyrimidine/phosphomethylpyrimidine kinase: thiD.
5-(2-Hydroxyethyl)-4-methylthiazole => 4-Methyl-5-(2-phosphooxyethyl)thiazole. ATP + 5-(2-Hydroxyethyl)-4-methylthiazole <=> ADP + 4-Methyl-5-(2-phosphooxyethyl)thiazole (R04448, EC 2.7.1.50). Catalysed by hydroxyethylthiazole kinase: thiM (KQH81_01755).
Pyridoxal <=> Pyridoxal phosphate. ATP + Pyridoxal <=> ADP + Pyridoxal phosphate (R00174, EC 2.7.1.35). Catalysed by pyridoxine kinase: KQH81_10035.
L-Methionine => S-Adenosyl-L-methionine. Orthophosphate + Diphosphate + S-Adenosyl-L-methionine <=> ATP + L-Methionine + H2O (R00177, EC 2.5.1.6). Catalysed by S-adenosylmethionine synthetase: metK (KQH81_03700), metK (KQH81_13265).
Nicotinate => Nicotinate D-ribonucleotide. Nicotinate D-ribonucleotide + Diphosphate + ADP + Orthophosphate <=> Nicotinate + 5-Phospho-alpha-D-ribose 1-diphosphate + ATP + H2O + H+ (R01724, EC 6.3.4.21). Catalysed by nicotinate phosphoribosyltransferase: KQH81_11755.
Cob(I)alamin => Cobamide coenzyme. ATP + Cob(I)alamin <=> Triphosphate + Cobamide coenzyme (R01492, EC 2.5.1.154, 2.5.1.17). Catalysed by cob(I)alamin adenosyltransferase: KQH81_09900; ethanolamine utilization cobalamin adenosyltransferase: KQH81_10405; cob(I)alamin adenosyltransferase: cobO.
Pyridoxine <=> Pyridoxine phosphate. ATP + Pyridoxine <=> ADP + Pyridoxine phosphate (R01909, EC 2.7.1.35). Catalysed by pyridoxine kinase: KQH81_10035.
L-Cysteine => [Enzyme]-S-sulfanylcysteine. [Enzyme]-cysteine + L-Cysteine <=> [Enzyme]-S-sulfanylcysteine + L-Alanine (R07460, EC 2.8.1.7). Catalysed by cysteine desulfurase: nifS (KQH81_07370), KQH81_11875.
7,8-Dihydrobiopterin => Tetrahydrobiopterin. Tetrahydrobiopterin + NADP+ <=> 7,8-Dihydrobiopterin + NADPH + H+ (R11765, EC 1.5.1.3). Catalysed by dihydrofolate reductase: KQH81_01275.
THF-polyglutamate <=> THF-polyglutamate. ATP + THF-polyglutamate(n) + L-Glutamate <=> ADP + Orthophosphate + THF-polyglutamate(n+1) (R04241, EC 6.3.2.17). Catalysed by dihydrofolate synthase / folylpolyglutamate synthase: KQH81_09100.

This pathway is Biosynthesis of cofactors - Clostridium cadaveris.
KEGG pathway ccaa01240
Class: Pathway map

Modules complete in this genome
C1-unit interconversion, prokaryotes (M00140)
Coenzyme A biosynthesis, pantothenate => CoA (M00120)
Cobalamin biosynthesis, cobyrinate a,c-diamide => cobalamin (M00122)
Pyridoxal phosphate biosynthesis, R5P + glyceraldehyde-3P + glutamine => pyridoxal-P (M00916)
